# Metabolic pathways - Helicobacter pylori oki154 (part 4 of 4)
KEGG pathway hpye01100
Organism: Helicobacter pylori oki154 (Prokaryotes > Bacteria > Campylobacterota > Helicobacter)
Projected from a reference pathway through KEGG orthologs, so not all of it need apply to this organism.

## Further reactions
  Tetrahydrofolate <=> 10-Formyltetrahydrofolate. L-Methionyl-tRNA + 10-Formyltetrahydrofolate <=> Tetrahydrofolate + N-Formylmethionyl-tRNA (R03940, EC 2.1.2.9). Catalysed by methionyl-tRNA formyltransferase: HPOKI154_05685.
  Adenylyl sulfate <=> P1,P4-Bis(5'-adenosyl)tetraphosphate. Adenylyl sulfate + ATP <=> Sulfate + P1,P4-Bis(5'-adenosyl)tetraphosphate (R01618, EC 2.7.7.53). Catalysed by ATP adenylyltransferase: HPOKI154_03760.
  Adenosine <=> Adenine. Adenosine + Orthophosphate <=> Adenine + alpha-D-Ribose 1-phosphate (R01561, EC 2.4.2.1). Catalysed by purine-nucleoside phosphorylase: deoD.
  AMP <=> Adenine. AMP + Diphosphate <=> Adenine + 5-Phospho-alpha-D-ribose 1-diphosphate (R00190, EC 2.4.2.7). Catalysed by adenine phosphoribosyltransferase: HPOKI154_02935.
  P1,P4-Bis(5'-adenosyl)tetraphosphate <=> ADP. ADP + ATP <=> Orthophosphate + P1,P4-Bis(5'-adenosyl)tetraphosphate (R00126, EC 2.7.7.53). Catalysed by ATP adenylyltransferase: HPOKI154_03760.
  3',5'-Cyclic AMP <=> AMP. 3',5'-Cyclic AMP + H2O <=> AMP (R00191, EC 3.1.4.17). Catalysed by 3',5'-cyclic-nucleotide phosphodiesterase: HPOKI154_02135.
  dADP <=> dAMP. ATP + dAMP <=> ADP + dADP (R01547, EC 2.7.4.3). Catalysed by adenylate kinase: HPOKI154_03160.
  dAMP <=> Deoxyadenosine. dAMP + H2O <=> Deoxyadenosine + Orthophosphate (R02088, EC 3.1.3.5). Catalysed by 5'/3'-nucleotidase: HPOKI154_04725.
  Deoxyadenosine <=> Adenine. Deoxyadenosine + Orthophosphate <=> Adenine + 2-Deoxy-D-ribose 1-phosphate (R02557, EC 2.4.2.1). Catalysed by purine-nucleoside phosphorylase: deoD.
  1-(5'-Phosphoribosyl)-5-amino-4-imidazolecarboxamide <=> 5-Amino-4-imidazolecarboxyamide. 1-(5'-Phosphoribosyl)-5-amino-4-imidazolecarboxamide + Diphosphate <=> 5-Amino-4-imidazolecarboxyamide + 5-Phospho-alpha-D-ribose 1-diphosphate (R04378, EC 2.4.2.7). Catalysed by adenine phosphoribosyltransferase: HPOKI154_02935.
  Hypoxanthine <=> Deoxyinosine. Deoxyinosine + Orthophosphate <=> Hypoxanthine + 2-Deoxy-D-ribose 1-phosphate (R02748, EC 2.4.2.1). Catalysed by purine-nucleoside phosphorylase: deoD.
  IMP <=> GMP. IMP + Ammonia + NADP+ <=> GMP + NADPH + H+ (R01134, EC 1.7.1.7). Catalysed by GMP reductase: HPOKI154_04365.
  Dimethylallyl diphosphate <=> tRNA containing 6-isopentenyladenosine. Dimethylallyl diphosphate + tRNA adenine <=> Diphosphate + tRNA containing 6-isopentenyladenosine (R01122, EC 2.5.1.75). Catalysed by tRNA dimethylallyltransferase: HPOKI154_07045.
  2-Oxobutanoate <=> Propanoyl-CoA. 2 Oxidized ferredoxin + 2-Oxobutanoate + CoA <=> 2 Reduced ferredoxin + Propanoyl-CoA + CO2 + 2 H+ (R01199, EC 1.2.7.1). Catalysed by pyruvate ferredoxin oxidoreductase alpha subunit: porA; pyruvate ferredoxin oxidoreductase beta subunit: HPOKI154_05535; pyruvate ferredoxin oxidoreductase delta subunit: porD; pyruvate ferredoxin oxidoreductase gamma subunit: porC.
  D-Fructose 1-phosphate <=> Glycerone phosphate. D-Fructose 1-phosphate <=> Glycerone phosphate + D-Glyceraldehyde (R02568, EC 4.1.2.13). Catalysed by fructose-bisphosphate aldolase, class II: HPOKI154_00960.
  beta-D-Glucose <=> beta-D-Glucose 6-phosphate. ATP + beta-D-Glucose <=> ADP + beta-D-Glucose 6-phosphate (R01600, EC 2.7.1.2). Catalysed by glucokinase: HPOKI154_05490.
  CTP <=> CMP. CTP + H2O <=> CMP + Diphosphate (R00515, EC 3.6.1.-). Catalysed by nucleoside triphosphate pyrophosphatase: HPOKI154_06250.
  CMP <=> Cytidine. CMP + H2O <=> Cytidine + Orthophosphate (R00511, EC 3.1.3.5). Catalysed by 5'/3'-nucleotidase: HPOKI154_04725.
  dCTP <=> dUTP. dCTP + H2O <=> dUTP + Ammonia (R02325, EC 3.5.4.13). Catalysed by dCTP deaminase: HPOKI154_05380.
  dUDP <=> dUMP. ATP + dUMP <=> ADP + dUDP (R02098, EC 2.7.4.9). Catalysed by dTMP kinase: HPOKI154_07375.
  L-Serine <=> 5,10-Methylenetetrahydromethanopterin. L-Serine + 5,6,7,8-Tetrahydromethanopterin <=> 5,10-Methylenetetrahydromethanopterin + Glycine + H2O (R09099, EC 2.1.2.1). Catalysed by glycine hydroxymethyltransferase: HPOKI154_00995.
  Uroporphyrinogen I <=> Coproporphyrinogen I. Uroporphyrinogen I <=> Coproporphyrinogen I + 4 CO2 (R04972, EC 4.1.1.37). Catalysed by uroporphyrinogen decarboxylase: HPOKI154_03100.
  Hydroxyproline <=> L-1-Pyrroline-3-hydroxy-5-carboxylate. Hydroxyproline + NAD+ <=> L-1-Pyrroline-3-hydroxy-5-carboxylate + NADH + H+ (R03291, EC 1.5.1.2). Catalysed by pyrroline-5-carboxylate reductase: HPOKI154_05775.
  Hydroxyproline <=> L-1-Pyrroline-3-hydroxy-5-carboxylate. Hydroxyproline + NADP+ <=> L-1-Pyrroline-3-hydroxy-5-carboxylate + NADPH + H+ (R03293, EC 1.5.1.2). Catalysed by pyrroline-5-carboxylate reductase: HPOKI154_05775.
  alpha-D-Ribose 1-phosphate <=> D-Ribose 5-phosphate (R01057, EC 5.4.2.2, 5.4.2.7). Catalysed by phosphopentomutase: HPOKI154_05900; phosphomannomutase / phosphoglucomutase: HPOKI154_06445.
  UMP <=> UTP. UTP + H2O <=> UMP + Diphosphate (R00662, EC 3.6.1.-). Catalysed by nucleoside triphosphate pyrophosphatase: HPOKI154_06250.
  UMP <=> Uridine. UMP + H2O <=> Uridine + Orthophosphate (R00963, EC 3.1.3.5). Catalysed by 5'/3'-nucleotidase: HPOKI154_04725.
  Thiamin diphosphate <=> Thiamin triphosphate. Thiamin diphosphate + ADP <=> Thiamin triphosphate + AMP (R11319, EC 2.7.4.3). Catalysed by adenylate kinase: HPOKI154_03160.
  2-Polyprenyl-6-methoxy-1,4-benzoquinone <=> 2-Polyprenyl-3-methyl-6-methoxy-1,4-benzoquinone. 2-Polyprenyl-6-methoxy-1,4-benzoquinone + S-Adenosyl-L-methionine <=> 2-Polyprenyl-3-methyl-6-methoxy-1,4-benzoquinone + S-Adenosyl-L-homocysteine (R08774). Catalysed by demethylmenaquinone methyltransferase / 2-methoxy-6-polyprenyl-1,4-benzoquinol methylase: HPOKI154_07420.
  Carboxynorspermidine <=> Norspermidine. Carboxynorspermidine <=> Norspermidine + CO2 (R09082, EC 4.1.1.96). Catalysed by carboxynorspermidine decarboxylase: HPOKI154_07935.
  meso-2,6-Diaminoheptanedioate <=> UDP-N-acetylmuramoyl-L-alanyl-gamma-D-glutamyl-meso-2,6-diaminopimelate. ATP + UDP-N-acetylmuramoyl-L-alanyl-D-glutamate + meso-2,6-Diaminoheptanedioate <=> ADP + Orthophosphate + UDP-N-acetylmuramoyl-L-alanyl-gamma-D-glutamyl-meso-2,6-diaminopimelate (R02788, EC 6.3.2.13). Catalysed by UDP-N-acetylmuramoyl-L-alanyl-D-glutamate--2,6-diaminopimelate ligase: HPOKI154_07475.
  UDP-N-acetylmuramoyl-L-alanyl-gamma-D-glutamyl-meso-2,6-diaminopimelate <=> UDP-N-acetylmuramoyl-L-alanyl-D-glutamyl-6-carboxy-L-lysyl-D-alanyl-D-alanine. ATP + UDP-N-acetylmuramoyl-L-alanyl-gamma-D-glutamyl-meso-2,6-diaminopimelate + D-Alanyl-D-alanine <=> ADP + Orthophosphate + UDP-N-acetylmuramoyl-L-alanyl-D-glutamyl-6-carboxy-L-lysyl-D-alanyl-D-alanine (R04617, EC 6.3.2.10). Catalysed by UDP-N-acetylmuramoyl-tripeptide--D-alanyl-D-alanine ligase: HPOKI154_03755.
  UDP-N-acetylmuramoyl-L-alanyl-D-glutamyl-6-carboxy-L-lysyl-D-alanyl-D-alanine <=> Undecaprenyl-diphospho-N-acetylmuramoyl-L-alanyl-D-glutamyl-meso-2,6-diaminopimeloyl-D-alanyl-D-alanine. UDP-N-acetylmuramoyl-L-alanyl-D-glutamyl-6-carboxy-L-lysyl-D-alanyl-D-alanine + di-trans,poly-cis-Undecaprenyl phosphate <=> UMP + Undecaprenyl-diphospho-N-acetylmuramoyl-L-alanyl-D-glutamyl-meso-2,6-diaminopimeloyl-D-alanyl-D-alanine (R05630, EC 2.7.8.13). Catalysed by phospho-N-acetylmuramoyl-pentapeptide-transferase: HPOKI154_02685.
  Undecaprenyl-diphospho-N-acetylmuramoyl-L-alanyl-D-glutamyl-meso-2,6-diaminopimeloyl-D-alanyl-D-alanine <=> Undecaprenyl-diphospho-N-acetylmuramoyl-(N-acetylglucosamine)-L-alanyl-D-glutamyl-meso-2,6-diaminopimeloyl-D-alanyl-D-alanine. Undecaprenyl-diphospho-N-acetylmuramoyl-L-alanyl-D-glutamyl-meso-2,6-diaminopimeloyl-D-alanyl-D-alanine + UDP-N-acetyl-alpha-D-glucosamine <=> Undecaprenyl-diphospho-N-acetylmuramoyl-(N-acetylglucosamine)-L-alanyl-D-glutamyl-meso-2,6-diaminopimeloyl-D-alanyl-D-alanine + UDP (R05032, EC 2.4.1.227). Catalysed by UDP-N-acetylglucosamine--N-acetylmuramyl-(pentapeptide) pyrophosphoryl-undecaprenol N-acetylglucosamine transferase: HPOKI154_05760.
  (Indol-3-yl)acetamide <=> Indole-3-acetate. (Indol-3-yl)acetamide + H2O <=> Indole-3-acetate + Ammonia (R03096, EC 3.5.1.4). Catalysed by amidase: amiE.
  3-Hydroxyanthranilate <=> Cinnavalininate. 2 3-Hydroxyanthranilate + 4 Oxygen <=> Cinnavalininate + 2 Superoxide + 2 Hydrogen peroxide + 2 H+ (R02670, EC 1.11.1.6). Catalysed by catalase: HPOKI154_02630, HPOKI154_04460.
  Nicotinate D-ribonucleotide <=> Nicotinate D-ribonucleoside. Nicotinate D-ribonucleotide + H2O <=> Nicotinate D-ribonucleoside + Orthophosphate (R03346, EC 3.1.3.5). Catalysed by 5'/3'-nucleotidase: HPOKI154_04725.
  Nicotinate D-ribonucleoside <=> Nicotinate. Nicotinate D-ribonucleoside + Orthophosphate <=> Nicotinate + alpha-D-Ribose 1-phosphate + H+ (R02295, EC 2.4.2.1). Catalysed by purine-nucleoside phosphorylase: deoD.
  NAD+ <=> NADP+. ATP + NAD+ <=> ADP + NADP+ (R00104, EC 2.7.1.23). Catalysed by NAD+ kinase: HPOKI154_07735.
  NAD+ <=> Nicotinamide. NAD+ + Histone N6-acetyl-L-lysine + H2O <=> Nicotinamide + Histone-L-lysine + O-Acetyl-ADP-ribose + H+ (R10633, EC 2.3.1.286). Catalysed by NAD-dependent protein deacetylase/lipoamidase: HPOKI154_06365.
  NAD+ <=> Nicotinamide. NAD+ + Protein N6-acetyl-L-lysine + H2O <=> Nicotinamide + Protein lysine + O-Acetyl-ADP-ribose + H+ (R10634, EC 2.3.1.286). Catalysed by NAD-dependent protein deacetylase/lipoamidase: HPOKI154_06365.
  dGDP <=> dGMP. ATP + dGMP <=> ADP + dGDP (R02090, EC 2.7.4.8). Catalysed by guanylate kinase: HPOKI154_01725.
  L-Alanine <=> Pyruvate. L-Alanine + NAD+ + H2O <=> Pyruvate + Ammonia + NADH + H+ (R00396, EC 1.4.1.1). Catalysed by alanine dehydrogenase: HPOKI154_07715.
  L-Alanine <=> D-Alanine (R00401, EC 5.1.1.1). Catalysed by alanine racemase: HPOKI154_04780.
  4-Guanidinobutanamide <=> 4-Guanidinobutanoate. 4-Guanidinobutanamide + H2O <=> 4-Guanidinobutanoate + Ammonia (R03180, EC 3.5.1.4). Catalysed by amidase: amiE.
  Indole <=> L-Tryptophan. L-Serine + Indole <=> L-Tryptophan + H2O (R00674, EC 4.2.1.20). Catalysed by tryptophan synthase alpha chain: HPOKI154_06455; tryptophan synthase beta chain: HPOKI154_06460.
  O-Phospho-L-serine <=> L-Cysteine. O-Phospho-L-serine + Hydrogen sulfide <=> L-Cysteine + Orthophosphate (R07274, EC 2.5.1.47). Catalysed by cysteine synthase: HPOKI154_00620.
  Thiamine <=> 5-(2-Hydroxyethyl)-4-methylthiazole + 4-Amino-5-hydroxymethyl-2-methylpyrimidine. Thiamine + H2O <=> 4-Amino-5-hydroxymethyl-2-methylpyrimidine + 5-(2-Hydroxyethyl)-4-methylthiazole + H+ (R02133, EC 3.5.99.2). Catalysed by thiaminase (transcriptional activator TenA): HPOKI154_06520.
  4-Amino-5-aminomethyl-2-methylpyrimidine <=> 4-Amino-5-hydroxymethyl-2-methylpyrimidine. 4-Amino-5-aminomethyl-2-methylpyrimidine + H2O <=> 4-Amino-5-hydroxymethyl-2-methylpyrimidine + Ammonia (R09993, EC 3.5.99.2). Catalysed by thiaminase (transcriptional activator TenA): HPOKI154_06520.
  dTTP <=> dTMP. dTTP + H2O <=> dTMP + Diphosphate (R11323, EC 3.6.1.-). Catalysed by nucleoside triphosphate pyrophosphatase: HPOKI154_06250.
  Thymidine <=> dTMP. dTMP + H2O <=> Thymidine + Orthophosphate (R01569, EC 3.1.3.5). Catalysed by 5'/3'-nucleotidase: HPOKI154_04725.
  7,8-Diaminononanoate <=> 8-Amino-7-(carboxyamino)nonanoate. 7,8-Diaminononanoate + CO2 <=> 8-Amino-7-(carboxyamino)nonanoate (R12933, EC 6.3.3.3). Catalysed by dethiobiotin synthetase: HPOKI154_07890.
  Biotin <=> Biotinyl-5'-AMP. ATP + Biotin <=> Diphosphate + Biotinyl-5'-AMP (R01074, EC 6.3.4.15). Catalysed by BirA family transcriptional regulator, biotin operon repressor / biotin---[acetyl-CoA-carboxylase] ligase: HPOKI154_05680.
  Biotinyl-5'-AMP <=> Holo-[carboxylase]. Biotinyl-5'-AMP + Apo-[carboxylase] <=> AMP + Holo-[carboxylase] (R05145, EC 6.3.4.15). Catalysed by BirA family transcriptional regulator, biotin operon repressor / biotin---[acetyl-CoA-carboxylase] ligase: HPOKI154_05680.
  Urea <=> HCO3-. Urea + 2 H2O <=> HCO3- + 2 Ammonia (R13420, EC 3.5.1.5). Catalysed by urease subunit alpha: HPOKI154_00420; urease subunit gamma/beta: HPOKI154_00425.
  HCO3- <=> CO2. HCO3- + H+ <=> CO2 + H2O (R10092, EC 4.2.1.1). Catalysed by carbonic anhydrase: HPOKI154_08040; carbonic anhydrase: HPOKI154_05950.
  Reduced FMN <=> Prenylated FMNH2. Dimethylallyl phosphate + Reduced FMN <=> Prenylated FMNH2 + Orthophosphate (R11225, EC 2.5.1.129). Catalysed by flavin prenyltransferase: HPOKI154_07385.
  Trimethylamine <=> Trimethylamine N-oxide. Trimethylamine + 2 Ferricytochrome c + H2O <=> Trimethylamine N-oxide + 2 Ferrocytochrome c + 2 H+ (R02560, EC 1.7.2.3). Catalysed by trimethylamine-N-oxide reductase (cytochrome c): HPOKI154_05195.
  Molybdoenzyme molybdenum cofactor <=> Guanylyl molybdenum cofactor. Molybdoenzyme molybdenum cofactor + GTP <=> Guanylyl molybdenum cofactor + Diphosphate (R11581, EC 2.7.7.77). Catalysed by molybdenum cofactor guanylyltransferase: HPOKI154_03915.
  Propanoate <=> Propanoyl phosphate. ATP + Propanoate <=> ADP + Propanoyl phosphate (R01353, EC 2.7.2.1). Catalysed by acetate kinase: HPOKI154_04600.
  Agmatine <=> N-Carbamoylputrescine. Agmatine + H2O <=> N-Carbamoylputrescine + Ammonia (R01416, EC 3.5.3.12). Catalysed by agmatine deiminase: HPOKI154_07795.
  N-Carbamoylputrescine <=> Putrescine. N-Carbamoylputrescine + H2O <=> Putrescine + CO2 + Ammonia (R01152, EC 3.5.1.53). Catalysed by N-carbamoylputrescine amidase: HPOKI154_03845.
  Carboxyspermidine <=> Spermidine. Carboxyspermidine <=> Spermidine + CO2 (R09081, EC 4.1.1.96). Catalysed by carboxynorspermidine decarboxylase: HPOKI154_07935.
  Agmatine <=> N1-[(S)-3-amino-3-carboxypropyl]agmatine. N1-[(S)-3-amino-3-carboxypropyl]agmatine + NADP+ + H2O <=> Agmatine + L-Aspartate 4-semialdehyde + NADPH + H+ (R13291, EC 1.5.1.55). Catalysed by carboxyaminopropylagmatine dehydrogenase: HPOKI154_07550.
  N1-[(S)-3-amino-3-carboxypropyl]agmatine <=> N1-(3-Aminopropyl)agmatine. N1-[(S)-3-amino-3-carboxypropyl]agmatine <=> N1-(3-Aminopropyl)agmatine + CO2 (R13284, EC 4.1.1.127). Catalysed by carboxyaminopropylagmatine decarboxylase: HPOKI154_07935.
  L-Glutamate 5-semialdehyde <=> L-Glutamate. L-Glutamate 5-semialdehyde + NAD+ + H2O <=> L-Glutamate + NADH + H+ (R00245, EC 1.2.1.88). Catalysed by RHH-type transcriptional regulator, proline utilization regulon repressor / proline dehydrogenase / delta 1-pyrroline-5-carboxylate dehydrogenase: HPOKI154_00325.
  sn-Glycerol 3-phosphate <=> Glycerone phosphate. sn-Glycerol 3-phosphate + NAD+ <=> Glycerone phosphate + NADH + H+ (R00842, EC 1.1.1.94). Catalysed by glycerol-3-phosphate dehydrogenase (NAD(P)+): HPOKI154_04900.
  sn-Glycerol 3-phosphate <=> Glycerone phosphate. sn-Glycerol 3-phosphate + NADP+ <=> Glycerone phosphate + NADPH + H+ (R00844, EC 1.1.1.94). Catalysed by glycerol-3-phosphate dehydrogenase (NAD(P)+): HPOKI154_04900.
  sn-Glycerol 3-phosphate <=> 1-Acyl-sn-glycerol 3-phosphate. Acyl phosphate + sn-Glycerol 3-phosphate <=> 1-Acyl-sn-glycerol 3-phosphate + Orthophosphate (R12241, EC 2.3.1.275). Catalysed by acyl phosphate:glycerol-3-phosphate acyltransferase: HPOKI154_07560.
  1-Organyl-2-lyso-sn-glycero-3-phosphocholine <=> 1-Radyl-2-acyl-sn-glycero-3-phosphocholine. 1-Radyl-2-acyl-sn-glycero-3-phosphocholine + H2O <=> 1-Organyl-2-lyso-sn-glycero-3-phosphocholine + Carboxylate (R07387, EC 3.1.1.4). Catalysed by phospholipase A1/A2: HPOKI154_02720.
  1,2-Diacyl-sn-glycerol <=> Phosphatidate. ATP + 1,2-Diacyl-sn-glycerol <=> ADP + Phosphatidate (R02240, EC 2.7.1.107). Catalysed by diacylglycerol kinase (ATP): HPOKI154_03560.
  CDP-diacylglycerol <=> Phosphatidylglycerophosphate. CDP-diacylglycerol + sn-Glycerol 3-phosphate <=> CMP + Phosphatidylglycerophosphate (R01801, EC 2.7.8.5). Catalysed by CDP-diacylglycerol---glycerol-3-phosphate 3-phosphatidyltransferase: HPOKI154_02265.
  Phosphatidylglycerophosphate <=> Phosphatidylglycerol. Phosphatidylglycerophosphate + H2O <=> Phosphatidylglycerol + Orthophosphate (R02029, EC 3.1.3.27). Catalysed by phosphatidylglycerophosphatase A: HPOKI154_03740.
  D-Glucose 6-phosphate <=> D-Glucose. ATP + D-Glucose <=> ADP + D-Glucose 6-phosphate (R00299, EC 2.7.1.2). Catalysed by glucokinase: HPOKI154_05490.
  D-Glucose 6-phosphate <=> D-Fructose 6-phosphate (R00771, EC 5.3.1.9). Catalysed by glucose-6-phosphate isomerase: HPOKI154_05815.
  Glutathione <=> Cys-Gly. Glutathione + H2O <=> Cys-Gly + L-Glutamate (R00494, EC 3.4.19.13). Catalysed by gamma-glutamyltranspeptidase / glutathione hydrolase: HPOKI154_05570.
  Cys-Gly <=> Glycine + L-Cysteine. Cys-Gly + H2O <=> L-Cysteine + Glycine (R00899, EC 3.4.11.1). Catalysed by leucyl aminopeptidase: HPOKI154_02925.
  Glutathione <=> (5-L-Glutamyl)-L-amino acid. Glutathione + L-Amino acid <=> Cys-Gly + (5-L-Glutamyl)-L-amino acid (R01262, EC 2.3.2.2). Catalysed by gamma-glutamyltranspeptidase / glutathione hydrolase: HPOKI154_05570.
  R-S-Glutathione <=> R-S-Cysteinylglycine. R-S-Glutathione + H2O <=> R-S-Cysteinylglycine + L-Glutamate (R03916, EC 2.3.2.2). Catalysed by gamma-glutamyltranspeptidase / glutathione hydrolase: HPOKI154_05570.
  R-S-Cysteinylglycine <=> S-Substituted L-cysteine. R-S-Cysteinylglycine + H2O <=> S-Substituted L-cysteine + Glycine (R04951, EC 3.4.11.1). Catalysed by leucyl aminopeptidase: HPOKI154_02925.
  L-Fuculose 1-phosphate <=> Glycerone phosphate. L-Fuculose 1-phosphate <=> Glycerone phosphate + (S)-Lactaldehyde (R02262, EC 4.1.2.17). Catalysed by L-fuculose-phosphate aldolase: HPOKI154_00645.
  Nitroalkane <=> Nitrite. Ethylnitronate + Oxygen + Reduced FMN <=> Acetaldehyde + Nitrite + FMN + H2O (R00025, EC 1.13.12.16). Catalysed by nitronate monooxygenase: HPOKI154_03935.
  4-Hydroxy-2-oxoglutarate <=> Glyoxylate. 4-Hydroxy-2-oxoglutarate <=> Pyruvate + Glyoxylate (R00470, EC 4.1.3.42). Catalysed by 2-dehydro-3-deoxyphosphogluconate aldolase / (4S)-4-hydroxy-2-oxoglutarate aldolase: HPOKI154_05470.
  L-Asparagine <=> L-Aspartate. L-Asparagine + H2O <=> L-Aspartate + Ammonia (R00485, EC 3.5.1.1). Catalysed by L-asparaginase: ansB (HPOKI154_03665).
  Formamide <=> Ammonia. Formamide + H2O <=> Formate + Ammonia (R00524, EC 3.5.1.49). Catalysed by formamidase: amiF (HPOKI154_06235).
  ITP <=> IDP. ATP + IDP <=> ADP + ITP (R00722, EC 2.7.4.6). Catalysed by nucleoside-diphosphate kinase: ndk.
  Ethanol <=> Acetaldehyde. Ethanol + NADP+ <=> Acetaldehyde + NADPH + H+ (R00746, EC 1.1.1.2). Catalysed by alcohol dehydrogenase (NADP+): HPOKI154_05495.
  2-Oxosuccinamate <=> Oxaloacetate. 2-Oxosuccinamate + H2O <=> Oxaloacetate + Ammonia (R00348, EC 3.5.1.3). Catalysed by omega-amidase: HPOKI154_01670.
  Acyl-[acyl-carrier protein] <=> trans-2,3-Dehydroacyl-[acyl-carrier protein]. Acyl-[acyl-carrier protein] + NADP+ <=> trans-2,3-Dehydroacyl-[acyl-carrier protein] + NADPH + H+ (R01404, EC 1.3.1.10). Catalysed by enoyl-[acyl-carrier protein] reductase I: HPOKI154_01050.
  Deoxycytidine <=> dCMP. dCMP + H2O <=> Deoxycytidine + Orthophosphate (R01664, EC 3.1.3.5). Catalysed by 5'/3'-nucleotidase: HPOKI154_04725.
  (R)-S-Lactoylglutathione <=> (R)-Lactate. (R)-S-Lactoylglutathione + H2O <=> Glutathione + (R)-Lactate (R01736, EC 3.1.2.6). Catalysed by hydroxyacylglutathione hydrolase: HPOKI154_04135.
  Arachidonate <=> Phosphatidylcholine. Phosphatidylcholine + H2O <=> 1-Acyl-sn-glycero-3-phosphocholine + Arachidonate (R01317, EC 3.1.1.4). Catalysed by phospholipase A1/A2: HPOKI154_02720.
  Nicotinamide-beta-riboside <=> Nicotinamide. Nicotinamide-beta-riboside + Orthophosphate <=> Nicotinamide + alpha-D-Ribose 1-phosphate (R02294, EC 2.4.2.1). Catalysed by purine-nucleoside phosphorylase: deoD.
  Nicotinamide-beta-riboside <=> Nicotinamide D-ribonucleotide. Nicotinamide D-ribonucleotide + H2O <=> Nicotinamide-beta-riboside + Orthophosphate (R02323, EC 3.1.3.5). Catalysed by 5'/3'-nucleotidase: HPOKI154_04725.
  Nicotinamide D-ribonucleotide <=> NAD+. ATP + Nicotinamide D-ribonucleotide <=> Diphosphate + NAD+ (R00137, EC 2.7.7.18). Catalysed by nicotinate-nucleotide adenylyltransferase: HPOKI154_06765.
  Deoxyuridine <=> dUMP. dUMP + H2O <=> Deoxyuridine + Orthophosphate (R02102, EC 3.1.3.5). Catalysed by 5'/3'-nucleotidase: HPOKI154_04725.
  Deoxyuridine <=> Uracil. Deoxyuridine + Orthophosphate <=> Uracil + 2-Deoxy-D-ribose 1-phosphate (R02484, EC 2.4.2.1). Catalysed by purine-nucleoside phosphorylase: deoD.
  beta-D-Fructose 6-phosphate <=> alpha-D-Glucose 6-phosphate. alpha-D-Glucose 6-phosphate <=> beta-D-Fructose 6-phosphate (R02740, EC 5.3.1.9). Catalysed by glucose-6-phosphate isomerase: HPOKI154_05815.
  2-Deoxy-D-ribose 1-phosphate <=> 2-Deoxy-D-ribose 5-phosphate (R02749, EC 5.4.2.7). Catalysed by phosphopentomutase: HPOKI154_05900.
  3-Oxoacyl-[acyl-carrier protein] <=> (3R)-3-Hydroxyacyl-[acyl-carrier protein]. (3R)-3-Hydroxyacyl-[acyl-carrier protein] + NADP+ <=> 3-Oxoacyl-[acyl-carrier protein] + NADPH + H+ (R02767, EC 1.1.1.100). Catalysed by 3-oxoacyl-[acyl-carrier protein] reductase: HPOKI154_02880.
  (3R)-3-Hydroxyacyl-[acyl-carrier protein] <=> trans-2,3-Dehydroacyl-[acyl-carrier protein]. (3R)-3-Hydroxyacyl-[acyl-carrier protein] <=> trans-2,3-Dehydroacyl-[acyl-carrier protein] + H2O (R10208, EC 4.2.1.59). Catalysed by 3-hydroxyacyl-[acyl-carrier-protein] dehydratase: HPOKI154_06935.
  UDP-N-acetylmuramoyl-L-alanine <=> UDP-N-acetylmuramoyl-L-alanyl-D-glutamate. ATP + UDP-N-acetylmuramoyl-L-alanine + D-Glutamate <=> ADP + Orthophosphate + UDP-N-acetylmuramoyl-L-alanyl-D-glutamate (R02783, EC 6.3.2.9). Catalysed by UDP-N-acetylmuramoylalanine--D-glutamate ligase: HPOKI154_02690.
  UDP-N-acetylmuramoyl-L-alanyl-gamma-D-glutamyl-L-lysine <=> UDPMurNAc(oyl-L-Ala-D-gamma-Glu-L-Lys-D-Ala-D-Ala). ATP + UDP-N-acetylmuramoyl-L-alanyl-gamma-D-glutamyl-L-lysine + D-Alanyl-D-alanine <=> ADP + Orthophosphate + UDPMurNAc(oyl-L-Ala-D-gamma-Glu-L-Lys-D-Ala-D-Ala) (R04573, EC 6.3.2.10). Catalysed by UDP-N-acetylmuramoyl-tripeptide--D-alanyl-D-alanine ligase: HPOKI154_03755.
  UDPMurNAc(oyl-L-Ala-D-gamma-Glu-L-Lys-D-Ala-D-Ala) <=> MurAc(oyl-L-Ala-D-gamma-Glu-L-Lys-D-Ala-D-Ala)-diphospho-undecaprenol. UDPMurNAc(oyl-L-Ala-D-gamma-Glu-L-Lys-D-Ala-D-Ala) + di-trans,poly-cis-Undecaprenyl phosphate <=> UMP + MurAc(oyl-L-Ala-D-gamma-Glu-L-Lys-D-Ala-D-Ala)-diphospho-undecaprenol (R05629, EC 2.7.8.13). Catalysed by phospho-N-acetylmuramoyl-pentapeptide-transferase: HPOKI154_02685.
  MurAc(oyl-L-Ala-D-gamma-Glu-L-Lys-D-Ala-D-Ala)-diphospho-undecaprenol <=> Undecaprenyl-diphospho-N-acetylmuramoyl-(N-acetylglucosamine)-L-alanyl-gamma-D-glutamyl-L-lysyl-D-alanyl-D-alanine. MurAc(oyl-L-Ala-D-gamma-Glu-L-Lys-D-Ala-D-Ala)-diphospho-undecaprenol + UDP-N-acetyl-alpha-D-glucosamine <=> Undecaprenyl-diphospho-N-acetylmuramoyl-(N-acetylglucosamine)-L-alanyl-gamma-D-glutamyl-L-lysyl-D-alanyl-D-alanine + UDP (R05662, EC 2.4.1.227). Catalysed by UDP-N-acetylglucosamine--N-acetylmuramyl-(pentapeptide) pyrophosphoryl-undecaprenol N-acetylglucosamine transferase: HPOKI154_05760.
  Pantetheine <=> Pantetheine 4'-phosphate. ATP + Pantetheine <=> ADP + Pantetheine 4'-phosphate (R02971, EC 2.7.1.33). Catalysed by type III pantothenate kinase: HPOKI154_04395.
  UDP-N-acetylmuramoyl-L-alanine <=> UDP-N-acetylmuramate. ATP + UDP-N-acetylmuramate + L-Alanine <=> ADP + Orthophosphate + UDP-N-acetylmuramoyl-L-alanine (R03193, EC 6.3.2.8). Catalysed by UDP-N-acetylmuramate--alanine ligase: HPOKI154_03190.
  2',3'-Cyclic AMP <=> 3'-AMP. 2',3'-Cyclic AMP + H2O <=> 3'-AMP (R03537, EC 3.1.4.16). Catalysed by 2',3'-cyclic-nucleotide 2'-phosphodiesterase / 3'-nucleotidase: HPOKI154_00605, HPOKI154_06240.
  3'-AMP <=> Adenosine. 3'-AMP + H2O <=> Adenosine + Orthophosphate (R01562, EC 3.1.3.6). Catalysed by 2',3'-cyclic-nucleotide 2'-phosphodiesterase / 3'-nucleotidase: HPOKI154_00605, HPOKI154_06240; 5'/3'-nucleotidase: HPOKI154_04725.
  2',3'-Cyclic UMP <=> 3'-UMP. 2',3'-Cyclic UMP + H2O <=> 3'-UMP (R03538, EC 3.1.4.16). Catalysed by 2',3'-cyclic-nucleotide 2'-phosphodiesterase / 3'-nucleotidase: HPOKI154_00605, HPOKI154_06240.
  3'-UMP <=> Uridine. 3'-UMP + H2O <=> Uridine + Orthophosphate (R01877, EC 3.1.3.6). Catalysed by 2',3'-cyclic-nucleotide 2'-phosphodiesterase / 3'-nucleotidase: HPOKI154_00605, HPOKI154_06240; 5'/3'-nucleotidase: HPOKI154_04725.
  Carbamate <=> Carbamoyl phosphate. ATP + Carbamate <=> ADP + Carbamoyl phosphate (R01395, EC 6.3.5.5). Catalysed by carbamoyl-phosphate synthase large subunit: HPOKI154_04670; carbamoyl-phosphate synthase small subunit: HPOKI154_06230.
  D-Allose 6-phosphate <=> D-Allulose 6-phosphate (R09030, EC 5.3.1.6). Catalysed by ribose 5-phosphate isomerase B: HPOKI154_02945.
  Selenophosphoric acid <=> L-Selenocysteinyl-tRNA(Sec). L-Seryl-tRNA(Sec) + Selenophosphoric acid <=> L-Selenocysteinyl-tRNA(Sec) + Orthophosphate (R08219, EC 2.9.1.1). Catalysed by L-seryl-tRNA(Ser) seleniumtransferase: HPOKI154_07580.
  Linoleate <=> Phosphatidylcholine. Phosphatidylcholine + H2O <=> 1-Acyl-sn-glycero-3-phosphocholine + Linoleate (R07064, EC 3.1.1.4). Catalysed by phospholipase A1/A2: HPOKI154_02720.
  Glutaminyl-tRNA <=> L-Glutamyl-tRNA(Gln). Glutaminyl-tRNA + L-Glutamate + Orthophosphate + ADP <=> L-Glutamyl-tRNA(Gln) + L-Glutamine + ATP + H2O (R03905, EC 6.3.5.7). Catalysed by aspartyl-tRNA(Asn)/glutamyl-tRNA(Gln) amidotransferase subunit A: gatA (HPOKI154_04245); aspartyl-tRNA(Asn)/glutamyl-tRNA(Gln) amidotransferase subunit B: gatB (HPOKI154_03365); aspartyl-tRNA(Asn)/glutamyl-tRNA(Gln) amidotransferase subunit C: HPOKI154_04955.
  L-Glutamyl-tRNA(Gln) <=> L-Glutamate. ATP + L-Glutamate + tRNA(Gln) <=> AMP + Diphosphate + L-Glutamyl-tRNA(Gln) (R03651, EC 6.1.1.24). Catalysed by nondiscriminating glutamyl-tRNA synthetase: HPOKI154_03290.
  2',3'-Cyclic CMP <=> 3'-CMP. 2',3'-Cyclic CMP + H2O <=> 3'-CMP (R03929, EC 3.1.4.16). Catalysed by 2',3'-cyclic-nucleotide 2'-phosphodiesterase / 3'-nucleotidase: HPOKI154_00605, HPOKI154_06240.
  3'-CMP <=> Cytidine. 3'-CMP + H2O <=> Cytidine + Orthophosphate (R02370, EC 3.1.3.6). Catalysed by 2',3'-cyclic-nucleotide 2'-phosphodiesterase / 3'-nucleotidase: HPOKI154_00605, HPOKI154_06240; 5'/3'-nucleotidase: HPOKI154_04725.
  L-Selenocystathionine <=> Selenohomocysteine. L-Selenocystathionine + H2O <=> Selenohomocysteine + Ammonia + Pyruvate (R04941, EC 4.4.1.13). Catalysed by cysteine-S-conjugate beta-lyase: HPOKI154_00615.
  L-Selenomethionine <=> Selenomethionyl-tRNA(Met). ATP + L-Selenomethionine + tRNA(Met) <=> AMP + Diphosphate + Selenomethionyl-tRNA(Met) (R04773, EC 6.1.1.10). Catalysed by methionyl-tRNA synthetase: HPOKI154_05130.
  2',3'-Cyclic GMP <=> Guanosine 3'-phosphate. 2',3'-Cyclic GMP + H2O <=> Guanosine 3'-phosphate (R05135, EC 3.1.4.16). Catalysed by 2',3'-cyclic-nucleotide 2'-phosphodiesterase / 3'-nucleotidase: HPOKI154_00605, HPOKI154_06240.
  Guanosine 3'-phosphate <=> Guanosine. Guanosine 3'-phosphate + H2O <=> Guanosine + Orthophosphate (R02148, EC 3.1.3.6). Catalysed by 2',3'-cyclic-nucleotide 2'-phosphodiesterase / 3'-nucleotidase: HPOKI154_00605, HPOKI154_06240; 5'/3'-nucleotidase: HPOKI154_04725.
  1-(1-Alkenyl)-sn-glycero-3-phosphoethanolamine <=> O-1-Alk-1-enyl-2-acyl-sn-glycero-3-phosphoethanolamine. O-1-Alk-1-enyl-2-acyl-sn-glycero-3-phosphoethanolamine + H2O <=> 1-(1-Alkenyl)-sn-glycero-3-phosphoethanolamine + Carboxylate (R07379, EC 3.1.1.4). Catalysed by phospholipase A1/A2: HPOKI154_02720.
  (S)-2-Aminobutanoate <=> 2-Oxobutanoate. (S)-2-Aminobutanoate + 2-Oxoglutarate <=> 2-Oxobutanoate + L-Glutamate (R10991, EC 2.6.1.42). Catalysed by branched-chain amino acid aminotransferase: HPOKI154_07345.
  H. pylori KDO2-lipid IVA <=> Stearoyl-KDO2-lipid IVA. Octadecanoyl-[acyl-carrier protein] + H. pylori KDO2-lipid IVA <=> Stearoyl-KDO2-lipid IVA + Acyl-carrier protein (R12193, EC 2.3.1.-). Catalysed by Kdo2-lipid IVA lauroyltransferase/acyltransferase: HPOKI154_01525.
  Stearoyl-KDO2-lipid IVA <=> H. pylori KDO2-lipid A. Tetradecanoyl-[acp] + Stearoyl-KDO2-lipid IVA <=> H. pylori KDO2-lipid A + Acyl-carrier protein (R12194, EC 2.3.1.-). Catalysed by Kdo2-lipid IVA 3' secondary acyltransferase: HPOKI154_01475.
  Acyl-[acyl-carrier protein] <=> Acyl phosphate. Acyl-[acyl-carrier protein] + Orthophosphate <=> Acyl phosphate + Acyl-carrier protein (R12240, EC 2.3.1.274). Catalysed by phosphate acyltransferase: HPOKI154_01080.
  Acyl-[acyl-carrier protein] + Malonyl-[acyl-carrier protein] <=> 3-Oxoacyl-[acyl-carrier protein] + CO2 + Acyl-carrier protein (R02768, EC 2.3.1.179). Catalysed by 3-oxoacyl-[acyl-carrier-protein] synthase II: HPOKI154_02865.

## Other genes on the map
  HPOKI154_00795: cytochrome oxidase subunit I [K00404; EC 7.1.1.9]
  HPOKI154_00800: peptidase S13 [K00405]
  HPOKI154_00810: cytochrome CBB3 [K00406]
  HPOKI154_00805: cytochrome B561 [K00407]
  HPOKI154_00195: ubiquinol cytochrome C oxidoreductase [K00411; EC 7.1.1.8]
  HPOKI154_00190: ubiquinol cytochrome C oxidoreductase [K00412]
  HPOKI154_00185: cytochrome C [K00413]
  HPOKI154_04235: F0F1 ATP synthase subunit A [K02108]
  HPOKI154_05660: F0F1 ATP synthase subunit B [K02109]
  HPOKI154_05665: F0F1 ATP synthase subunit B' [K02109]
  HPOKI154_06110: F0F1 ATP synthase subunit C [K02110]
  HPOKI154_05650: F0F1 ATP synthase subunit alpha [K02111; EC 7.1.2.2, 7.2.2.1]
  HPOKI154_05640: F0F1 ATP synthase subunit beta [K02112; EC 7.1.2.2, 7.2.2.1]
  HPOKI154_05635: F0F1 ATP synthase subunit epsilon [K02114]
  HPOKI154_05645: F0F1 ATP synthase subunit gamma [K02115]
  HPOKI154_01520: glycosyl transferase family 1 [K02841; EC 2.4.99.23]
  HPOKI154_05970: ADP-heptose--LPS heptosyltransferase [K02843; EC 2.4.99.24]
  HPOKI154_02150: polymerase [K02847; EC 2.4.99.26]
  HPOKI154_00875: lipopolysaccharide 1,2-glucosyltransferase [K03279; EC 2.4.1.58]
  HPOKI154_07050: lipopolysaccharide 1,2-glucosyltransferase [K03279; EC 2.4.1.58]
  HPOKI154_00165: cell division protein FstI [K03587; EC 3.4.16.4]
  HPOKI154_03065: penicillin-binding protein 1A [K05366; EC 2.4.99.28, 3.4.16.4]
  HPOKI154_00125: penicillin-binding protein 2 [K05515; EC 3.4.16.4]
  HPOKI154_06175: cytochrome C biogenesis protein CcmH [K08738]

## Modules complete in this genome
  Cysteine biosynthesis, serine => cysteine (M00021)
  Shikimate pathway, phosphoenolpyruvate + erythrose-4P => chorismate (M00022)
  Tryptophan biosynthesis, chorismate => tryptophan (M00023)
  Adenine ribonucleotide biosynthesis, IMP => ADP,ATP (M00049)
  Guanine ribonucleotide biosynthesis, IMP => GDP,GTP (M00050)
  Pyrimidine ribonucleotide biosynthesis, UMP => UDP/UTP,CDP/CTP (M00052)
  Cytochrome c oxidase, cbb3-type (M00156)
  Deoxyribonucleotide biosynthesis, ADP/GDP/CDP/UDP => dATP/dGTP/dCTP/dUTP (M00053)
  CMP-KDO biosynthesis, ribulose-5P => CMP-KDO (M00063)
  ADP-LDmanHep biosynthesis, sedoheptulose-7P => ADP-LDmanHep (M00064)
  NADH:quinone oxidoreductase, prokaryotes (M00144)
  Citrate cycle, first carbon oxidation, oxaloacetate => 2-oxoglutarate (M00010)
  PRPP biosynthesis, ribose-5P => PRPP (M00005)
  Pentose phosphate pathway, non-oxidative phase, fructose-6P => ribose-5P (M00007)
  Entner-Doudoroff pathway, glucose-6P => glyceraldehyde-3P + pyruvate (M00008)
  Threonine biosynthesis, aspartate => homoserine => threonine (M00018)
  Coenzyme A biosynthesis, pantothenate => CoA (M00120)
  Heme biosynthesis, plants and bacteria, glutamate => heme (M00121)
  Biotin biosynthesis, pimeloyl-ACP/CoA => biotin (M00123)
  Cytochrome bc1 complex respiratory unit (M00151)
  UDP-Glc biosynthesis, Glc => UDP-Glc (M00549)
  F-type ATPase, prokaryotes and chloroplasts (M00157)
  Phosphate acetyltransferase-acetate kinase pathway, acetyl-CoA => acetate (M00579)
  Fatty acid biosynthesis, initiation (M00082)
  Fatty acid biosynthesis, elongation (M00083)
  Pyruvate oxidation, pyruvate => acetyl-CoA (M00307)
  Phosphatidylethanolamine (PE) biosynthesis, PA => PS => PE (M00093)
  KDO2-lipid A biosynthesis, Raetz pathway, non-LpxL-LpxM type (M00866)
  KDO2-lipid A modification pathway (M00867)
  Molybdenum cofactor biosynthesis, GTP => molybdenum cofactor (M00880)
  Menaquinone biosynthesis, modified futalosine pathway (M00931)
  Pyrimidine deoxyribonucleotide biosynthesis, UDP => dTTP (M00938)
  Proline degradation, proline => glutamate (M00970)
  UDP-GlcNAc biosynthesis, prokaryotes, Fru-6P => UDP-GlcNAc (M00909)
  Thiamine salvage pathway, HMP/HET => TMP (M00899)
  UDP-MurNAc biosynthesis, Fru-6P => UDP-MurNAc (M00995)
  GDP-L-Fuc biosynthesis, GDP-Man => GDP-L-Fuc (M01016)
  PreQ1 biosynthesis, GTP => 7-Aminomethyl-7-deazaguanine (M00988)
  CMP-Pse5Ac7Ac biosynthesis, UDP-GlcNAc => CMP-Pse5Ac7Ac (M01007)

## Related pathways
  Glycolysis / Gluconeogenesis; Citrate cycle (TCA cycle); Pentose phosphate pathway; Pentose and glucuronate interconversions; Fructose and mannose metabolism; Galactose metabolism; Fatty acid biosynthesis; Fatty acid degradation; Secondary bile acid biosynthesis; Ubiquinone and other terpenoid-quinone biosynthesis; Oxidative phosphorylation; Arginine biosynthesis; Purine metabolism; Pyrimidine metabolism; Alanine, aspartate and glutamate metabolism; Glycine, serine and threonine metabolism; Monobactam biosynthesis; Cysteine and methionine metabolism; Valine, leucine and isoleucine degradation; Valine, leucine and isoleucine biosynthesis; Lysine biosynthesis; Arginine and proline metabolism; Phenylalanine metabolism; Benzoate degradation; Tryptophan metabolism; Phenylalanine, tyrosine and tryptophan biosynthesis; Novobiocin biosynthesis; beta-Alanine metabolism; Taurine and hypotaurine metabolism; Selenocompound metabolism; Cyanoamino acid metabolism; D-Amino acid metabolism; Glutathione metabolism; Starch and sucrose metabolism; Amino sugar and nucleotide sugar metabolism; Streptomycin biosynthesis; Lipopolysaccharide biosynthesis; O-Antigen nucleotide sugar biosynthesis; O-Antigen repeat unit biosynthesis; Exopolysaccharide biosynthesis; Peptidoglycan biosynthesis; Teichoic acid biosynthesis; Glycerolipid metabolism; Glycerophospholipid metabolism; Ether lipid metabolism; alpha-Linolenic acid metabolism; Pyruvate metabolism; Aminobenzoate degradation; Glyoxylate and dicarboxylate metabolism; Propanoate metabolism; Styrene degradation; Butanoate metabolism; One carbon pool by folate; Methane metabolism; Carbon fixation by Calvin cycle; Other carbon fixation pathways; Thiamine metabolism; Riboflavin metabolism; Vitamin B6 metabolism; Nicotinate and nicotinamide metabolism; Pantothenate and CoA biosynthesis; Biotin metabolism; Folate biosynthesis; Porphyrin metabolism; Terpenoid backbone biosynthesis; Nitrogen metabolism; Sulfur metabolism; Biosynthesis of various plant secondary metabolites
